Pathway: Benzoate degradation - Salmonella enterica subsp. enterica serovar Typhimurium T000240
KEGG pathway sem00362
Organism: Salmonella enterica subsp. enterica serovar Typhimurium T000240 (Prokaryotes > Bacteria > Enterobacteria > Salmonella)
Projected from a reference pathway through KEGG orthologs, so not all of it need apply to this organism.
Class: Metabolism > Xenobiotics biodegradation and metabolism

## Reactions
3-Oxoadipyl-CoA => Succinyl-CoA + Acetyl-CoA. Succinyl-CoA + Acetyl-CoA <=> CoA + 3-Oxoadipyl-CoA (R00829, EC 2.3.1.16). Catalysed by acetyl-CoA acyltransferase: fadI (STMDT12_C24110), fadA (STMDT12_C41320).
3-Hydroxypimeloyl-CoA => 3-Oxopimeloyl-CoA. 3-Hydroxypimeloyl-CoA + NAD+ <=> 3-Oxopimeloyl-CoA + NADH + H+ (R05305, EC 1.1.1.35). Catalysed by 3-hydroxyacyl-CoA dehydrogenase / enoyl-CoA hydratase / 3-hydroxybutyryl-CoA epimerase: fadJ (STMDT12_C24100); 3-hydroxyacyl-CoA dehydrogenase / enoyl-CoA hydratase / 3-hydroxybutyryl-CoA epimerase / enoyl-CoA isomerase: fadB (STMDT12_C41330).
3-Oxopimeloyl-CoA => Glutaryl-CoA. 3-Oxopimeloyl-CoA + CoA <=> Glutaryl-CoA + Acetyl-CoA (R05586, EC 2.3.1.16). Catalysed by acetyl-CoA acyltransferase: fadI, fadA.
Crotonoyl-CoA => (S)-3-Hydroxybutanoyl-CoA. (S)-3-Hydroxybutanoyl-CoA <=> Crotonoyl-CoA + H2O (R03026, EC 4.2.1.17). Catalysed by 3-hydroxyacyl-CoA dehydrogenase / enoyl-CoA hydratase / 3-hydroxybutyryl-CoA epimerase: fadJ; 3-hydroxyacyl-CoA dehydrogenase / enoyl-CoA hydratase / 3-hydroxybutyryl-CoA epimerase / enoyl-CoA isomerase: fadB.
Acetoacetyl-CoA => Acetyl-CoA. 2 Acetyl-CoA <=> CoA + Acetoacetyl-CoA (R00238, EC 2.3.1.16, 2.3.1.9). Catalysed by acetyl-CoA C-acetyltransferase: STMDT12_C30690; acetyl-CoA acyltransferase: fadI, fadA.
Glutaconyl-1-CoA => Crotonoyl-CoA. Glutaconyl-1-CoA <=> Crotonoyl-CoA + CO2 (R03028, EC 1.3.8.6, 7.2.4.5). Catalysed by carboxybiotin decarboxylase: STMDT12_C00550, STMDT12_C08210, STMDT12_C34090.
3-Hydroxybenzoate => 2,5-Dihydroxybenzoate. 3-Hydroxybenzoate + Oxygen + NADH + H+ <=> 2,5-Dihydroxybenzoate + NAD+ + H2O (R02589, EC 1.14.13.24). Catalysed by 3-hydroxybenzoate 6-monooxygenase: STMDT12_C21960.
